Nitrogen metabolism in Arabidopsis thaliana
Subsystem of Model Exported from COBRA Toolbox (emilpaulitz/PCM), a genome-scale metabolic model of Arabidopsis thaliana. It holds 8 reactions and 13 genes.

- Adenosine 5-triphosphate + Carbamate <=> Adenosine 5-diphosphate + H+, proton + Carbamoyl phosphate in the chloroplast. ATP:carbamate phosphotransferase (EC 6.3.5.5), encoded by LOC100193467 or LOC100273931 or lcl_NC_050098.1_prot_XP_008675376.1_5429 or lcl_NC_050103.1_prot_XP_008656602.1_3089.
- alpha-Ketoglutarate, 2-Oxoglutarate + Glutamine + 2 H+, proton + 2 Reduced ferredoxin => 2 Glutamate + 2 Oxidized ferredoxin in the chloroplast. L-glutamate:ferredoxin oxidoreductase (transaminating) (EC 1.4.7.1), encoded by lcl_NC_050098.1_prot_XP_020406100.1_4930 or lcl_NC_050102.1_prot_NP_001105693.2_4418 or lcl_NC_050103.1_prot_XP_020398052.1_3556 or lcl_NC_050103.1_prot_XP_035817758.1_3555 or lcl_NC_050103.1_prot_XP_035817759.1_3557.
- H2O, water + NADP+ + Glutamate <=> NADPH + Ammonia + alpha-Ketoglutarate, 2-Oxoglutarate + H+, proton in the chloroplast. L-glutamate:NADP+ oxidoreductase (deaminating) (EC 1.4.1.13, 1.4.1.3, 1.4.1.4), encoded by P28998. Imported from aragem model, gpr from Uniprot
- NADH + alpha-Ketoglutarate, 2-Oxoglutarate + Glutamine + H+, proton => NAD+ + 2 Glutamate in the chloroplast. L-glutamate:NAD+ oxidoreductase (transaminating) (EC 1.4.1.14), encoded by lcl_NC_050098.1_prot_XP_020406100.1_4930 or lcl_NC_050103.1_prot_XP_020398052.1_3556 or lcl_NC_050103.1_prot_XP_035817758.1_3555 or lcl_NC_050103.1_prot_XP_035817759.1_3557.
- H2O, water + NAD+ + Glutamate <=> NADH + Ammonia + alpha-Ketoglutarate, 2-Oxoglutarate + H+, proton in the chloroplast. L-glutamate:NAD+ oxidoreductase (deaminating) (EC 1.4.1.14, 1.4.1.2, 1.4.1.3), encoded by GLT1. Imported from aragem model, gpr from Uniprot
- NADPH + alpha-Ketoglutarate, 2-Oxoglutarate + Glutamine + H+, proton => NADP+ + 2 Glutamate in the chloroplast. L-glutamate:NADP+ oxidoreductase (transaminating) (EC 1.4.1.13), encoded by lcl_NC_050098.1_prot_XP_020406100.1_4930 or lcl_NC_050103.1_prot_XP_020398052.1_3556 or lcl_NC_050103.1_prot_XP_035817758.1_3555 or lcl_NC_050103.1_prot_XP_035817759.1_3557.
- H+, proton + Bicarbonate <=> H2O, water + CO2, carbon dioxide in the chloroplast. carbonate hydro-lyase (carbon-dioxide-forming) (EC 4.2.1.1), encoded by LOC100275493.
- H2O, water + 2 Adenosine 5-triphosphate + CO2, carbon dioxide + Ammonia => 2 Adenosine 5-diphosphate + Orthophosphate + 3 H+, proton + Carbamoyl phosphate in the chloroplast. carbon-dioxide:ammonia ligase (ADP-forming,carbamate-phosphorylating) (EC 6.3.4.16), encoded by CARB. Imported from aragem model, gpr from Uniprot